KBase model GCF_000145255.1: Biotin metabolism
Organism: Gallionella capsiferriformans ES-2
3 reactions and 3 genes.
The model file names no subsystems; reactions are grouped by the subsystem or pathway that their identifiers have in BiGG, VMH, KEGG or MetaCyc, so a group may be only a fragment of its pathway.

1. 6-Carboxyhexanoyl-CoA:L-alanine C-carboxyhexanoyltransferase (decarboxylating), EC 2.3.1.47
   L-Alanine + H+ + Pimeloyl-CoA → CoA + CO2 + 8-Amino-7-oxononanoate  (cytosol)
   Genes: GALF_RS01275

2. S-Adenosyl-L-methionine:8-amino-7-oxononanoate aminotransferase, EC 2.6.1.62
   S-Adenosyl-L-methionine + 8-Amino-7-oxononanoate ⇌ 7-8-Diaminononanoate + S-Adenosyl-4-methylthio-2-oxobutanoate  (cytosol)
   Genes: GALF_RS13150

3. 7,8-Diaminononanoate:carbon-dioxide cyclo-ligase, EC 6.3.3.3
   ATP + CO2 + 7-8-Diaminononanoate → ADP + Phosphate + 3 H+ + Dethiobiotin  (cytosol)
   Genes: GALF_RS01290

Genes: GALF_RS13150, GALF_RS01290, GALF_RS01275